One subsystem of miBC2022_Anaerotardibacter_muris_CLA_AA_M13-draft (thh32/MiMiC2), a genome-scale metabolic model of an organism or community that the file does not name: 5 reactions and 1 gene.

1. GTP 7,8-8,9-dihydrolase, EC 3.5.4.16
   H2O + GTP → 2 H+ + Formate + 7,8-Dihydroneopterin 3'-triphosphate  (cytosol)
   Genes: NODE_5_length_169996_cov_67.907809_53713_53159

2. formamidopyrimidine nucleoside triphosphate amidohydrolase, EC 3.5.4.16
   H2O + Formamidopyrimidine nucleoside triphosphate ⇌ H+ + Formate + 2,5-Diaminopyrimidine nucleoside triphosphate  (cytosol)
   Genes: NODE_5_length_169996_cov_67.907809_53713_53159

3. 2,5-Diaminopyrimidine nucleoside triphosphate mutase, EC 3.5.4.16
   2,5-Diaminopyrimidine nucleoside triphosphate ⇌ 2,5-Diamino-6-(5'-triphosphoryl-3',4'-trihydroxy-2'-oxopentyl)- amino-4-oxopyrimidine  (cytosol)
   Genes: NODE_5_length_169996_cov_67.907809_53713_53159

4. 2-Amino-4-hydroxy-6-(erythro-1,2,3-trihydroxypropyl) dihydropteridine triphosphate hydrolase, EC 3.5.4.16
   2,5-Diamino-6-(5'-triphosphoryl-3',4'-trihydroxy-2'-oxopentyl)- amino-4-oxopyrimidine → H2O + 7,8-Dihydroneopterin 3'-triphosphate  (cytosol)
   Genes: NODE_5_length_169996_cov_67.907809_53713_53159

5. GTP 8,9-hydrolase, EC 3.5.4.16
   H2O + GTP → H+ + Formamidopyrimidine nucleoside triphosphate  (cytosol)
   Genes: NODE_5_length_169996_cov_67.907809_53713_53159

Subsystem: tetrahydromonapterin biosynthesis